One subsystem of 763034.3 (emmamglass/ProbioticsAndWomensHealth), a genome-scale metabolic model of Bacteroides fluxus YIT 12057: 14 reactions and 17 genes.
The model file names no subsystems; reactions are grouped by the subsystem or pathway that their identifiers have in BiGG, VMH, KEGG or MetaCyc, so a group may be only a fragment of its pathway.
Identifiers like bun:Bun01g_30410 are KEGG genes, often of other species, which seem to stand in for this genome's matching genes.

- H2O + NAD -> AMP + 2 H+ + Nicotinamide ribonucleotide in the cytosol. NAD diphosphatase (EC 3.6.1.22, 3.6.1.9), encoded by bun:Bun01g_30410 or pmuc:ING2E5A_2393.
- Nicotinamide ribonucleotide + H2O <-> N-Ribosylnicotinamide + Phosphate in the cytosol. Nicotinamide ribonucleotide phosphohydrolase (EC 3.1.3.5), encoded by bhl:Bache_0246 or dun:FDZ78_08885 or bis:DXK01_008870 or mfol:DXT68_04465 or bun:Bun01g_15380.
- Phosphate + N-Ribosylnicotinamide <-> Nicotinamide + H+ + Ribose 1-phosphate in the cytosol. N-Ribosylnicotinamide:orthophosphate ribosyltransferase (EC 2.4.2.1), encoded by bis:DXK01_014890.
- Nicotinate D-ribonucleoside + Phosphate <-> H+ + Niacin + Ribose 1-phosphate in the cytosol. Nicotinate D-ribonucleoside:orthophosphate ribosyltransferase (EC 2.4.2.1), encoded by bis:DXK01_014890.
- PPi + Nicotinate ribonucleotide <-> Niacin + PRPP in the cytosol. Nicotinate Phosphoribosyltransferase (EC 2.4.2.11), encoded by bhl:Bache_2251.
- H2O + Nicotinamide ribonucleotide <-> NH3 + Nicotinate ribonucleotide in the cytosol. Nicotinamide-D-ribonucleotide amidohydrolase (EC 3.5.1.42), encoded by bhl:Bache_2272.
- Nicotinate ribonucleotide + H2O -> Nicotinate D-ribonucleoside + Phosphate in the cytosol. Nicotinate D-ribonucleotide phosphohydrolase (EC 3.1.3.5), encoded by bhl:Bache_0246 or dun:FDZ78_08885 or bis:DXK01_008870 or mfol:DXT68_04465 or bun:Bun01g_15380.
- ATP + Nicotinate ribonucleotide -> Deamido-NAD + PPi in the cytosol. Atp:Nicotinamide-Nucleotide Adenylyltransferase, Nucleus (EC 2.7.7.1, 2.7.7.18), encoded by gdj:Gdia_1083 or bun:Bun01g_36960.
- H2O + Deamido-NAD <-> AMP + 2 H+ + Nicotinate ribonucleotide in the cytosol. Deamino-NAD+ nucleotidohydrolase (EC 3.6.1.22, 3.6.1.9), encoded by bun:Bun01g_30410 or pmuc:ING2E5A_2393.
- H2O + ATP + L-Glutamine + Deamido-NAD -> NAD + PPi + AMP + L-Glutamate + 2 H+ in the cytosol. Nad(+) Synthase (Glutamine-Hydrolysing) (EC 6.3.5.1), encoded by bun:Bun01g_21630.
- ATP + Nicotinamide ribonucleotide <-> NAD + PPi in the cytosol. Atp:Nicotinamide-Nucleotide Adenylyltransferase, Nucleus (EC 2.7.7.1, 2.7.7.18), encoded by gdj:Gdia_1083 or bun:Bun01g_36960.
- O2 + L-Aspartate -> H2O2 + Iminoaspartate in the cytosol. L-Aspartate Oxidase (EC 1.4.3.16), encoded by bhl:Bache_0723.
- Iminoaspartate + Glycerone-phosphate -> Quinolinate + 2 H2O + Phosphate + H+ in the cytosol. Quinolinate Synthase (EC 2.5.1.72), encoded by bun:Bun01g_08040 or saga:M5M_19155.
- ATP + NAD <-> NADP + ADP + H+ in the cytosol. Rxnbwi-19.X (EC 2.7.1.23), encoded by bun:Bun01g_01000.

Genes: bhl:Bache_0246, dun:FDZ78_08885, bis:DXK01_008870, mfol:DXT68_04465, bun:Bun01g_15380, bun:Bun01g_08040, saga:M5M_19155, bhl:Bache_2251, bis:DXK01_014890, bhl:Bache_2272, gdj:Gdia_1083, bun:Bun01g_36960, bun:Bun01g_30410, pmuc:ING2E5A_2393, bhl:Bache_0723, bun:Bun01g_01000, bun:Bun01g_21630

Subsystem: Nicotinate and nicotinamide metabolism